Cardiolipin Biosynthesis CL(18:1(11Z)/22:5(4Z,7Z,10Z,13Z,16Z)/22:5(7Z,10Z,13Z,16Z,19Z)/18:1(11Z)) (SMP0078991, PW080007)

Organism: Bos taurus
Category: Metabolic

Description:
Cardiolipin (CL) is an important component of the inner mitochondrial membrane where it constitutes about 20% of the total lipid composition. It is essential for the optimal function of numerous enzymes that are involved in mitochondrial energy metabolism. (Wikipedia) Cardiolipin biosynthesis occurs mainly in the mitochondria, but there also exists an alternative synthesis route for CDP-diacylglycerol that takes place in the endoplasmic reticulum. This second route may supplement this pathway. All membrane-localized enzymes are coloured dark green in the image. First, dihydroxyacetone phosphate (or glycerone phosphate) from glycolysis is used by the cytosolic enzyme glycerol-3-phosphate dehydrogenase [NAD(+)] to synthesize sn-glycerol 3-phosphate. Second, the mitochondrial outer membrane enzyme glycerol-3-phosphate acyltransferase esterifies an acyl-group to the sn-1 position of sn-glycerol 3-phosphate to form 1-acyl-sn-glycerol 3-phosphate (lysophosphatidic acid or LPA). Third, the enzyme 1-acyl-sn-glycerol-3-phosphate acyltransferase converts LPA into phosphatidic acid (PA or 1,2-diacyl-sn-glycerol 3-phosphate) by esterifying an acyl-group to the sn-2 position of the glycerol backbone. PA is then transferred to the inner mitochondrial membrane to continue cardiolipin synthesis. Fourth, magnesium-dependent phosphatidate cytidylyltransferase catalyzes the conversion of PA into CDP-diacylglycerol. Fifth, CDP-diacylglycerol--glycerol-3-phosphate 3-phosphatidyltransferase synthesizes phosphatidylglycerophosphate (PGP). Sixth, phosphatidylglycerophosphatase and protein-tyrosine phosphatase dephosphorylates PGP to form phosphatidylglycerol (PG). Last, cardiolipin synthase catalyzes the synthesis of cardiolipin by transferring a phosphatidyl group from a second CDP-diacylglycerol to PG. It requires a divalent metal cation cofactor.

Reactions and transport:
1. NADH + Dihydroxyacetone phosphate + Hydrogen Ion => NAD + Glycerol 3-phosphate; catalysed by Glycerol-3-phosphate dehydrogenase [NAD(+)], cytoplasmic (GPD1)
2. Glycerol 3-phosphate + cis-Vaccenoyl-CoA => Coenzyme A + LPA(18:1(11Z)/0:0); catalysed by Dihydroxyacetone phosphate acyltransferase (GNPAT)
3. Osbondoyl-CoA + LPA(18:1(11Z)/0:0) => Coenzyme A + PA(18:1(11Z)/22:5(4Z,7Z,10Z,13Z,16Z)); catalysed by 1-acyl-sn-glycerol-3-phosphate acyltransferase delta (AGPAT4)
4. Transport: PA(18:1(11Z)/22:5(4Z,7Z,10Z,13Z,16Z)) [Mitochondrial Outer Membrane] => PA(18:1(11Z)/22:5(4Z,7Z,10Z,13Z,16Z)) [Mitochondrial Inner Membrane]
5. Cytidine triphosphate + PA(18:1(11Z)/22:5(4Z,7Z,10Z,13Z,16Z)) => CDP-DG(18:1(11Z)/22:5(4Z,7Z,10Z,13Z,16Z)) + Pyrophosphate; catalysed by Phosphatidate cytidylyltransferase 2 (CDS2); EC 2.7.7.41
6. CDP-DG(18:1(11Z)/22:5(4Z,7Z,10Z,13Z,16Z)) + Glycerol 3-phosphate => Cytidine monophosphate + PGP(18:1(11Z)/22:5(4Z,7Z,10Z,13Z,16Z)); catalysed by CDP-diacylglycerol--glycerol-3-phosphate 3-phosphatidyltransferase, mitochondrial (PGS1); EC 2.7.8.5
7. Water + PGP(18:1(11Z)/22:5(4Z,7Z,10Z,13Z,16Z)) => PG(18:1(11Z)/22:5(4Z,7Z,10Z,13Z,16Z)) + Phosphate; catalysed by Protein tyrosine phosphatase, mitochondrial 1 (PTPMT1)
8. CDP-DG(22:5(7Z,10Z,13Z,16Z,19Z)/18:1(11Z)) + PG(18:1(11Z)/22:5(4Z,7Z,10Z,13Z,16Z)) => Cytidine monophosphate + CL(18:1(11Z)/22:5(4Z,7Z,10Z,13Z,16Z)/22:5(7Z,10Z,13Z,16Z,19Z)/18:1(11Z)); catalysed by CRLS1 protein (CRLS1)

Linked pathways:
Glycolysis via Dihydroxyacetone phosphate

Proteins:
Glycerol-3-phosphate dehydrogenase [NAD(+)], cytoplasmic (GPD1, Q5EA88); Phosphatidate cytidylyltransferase 2 (CDS2, A0JNC1); Dihydroxyacetone phosphate acyltransferase (GNPAT, A4IF87); CDP-diacylglycerol--glycerol-3-phosphate 3-phosphatidyltransferase, mitochondrial (PGS1, Q2KJ28); CRLS1 protein (CRLS1, A5PJS7); Protein tyrosine phosphatase, mitochondrial 1 (PTPMT1, Q2NKZ7); 1-acyl-sn-glycerol-3-phosphate acyltransferase delta (AGPAT4, Q5E9R2)

Metabolites:
CDP-DG(18:1(11Z)/22:5(4Z,7Z,10Z,13Z,16Z)); CDP-DG(22:5(7Z,10Z,13Z,16Z,19Z)/18:1(11Z)); CL(18:1(11Z)/22:5(4Z,7Z,10Z,13Z,16Z)/22:5(7Z,10Z,13Z,16Z,19Z)/18:1(11Z)); Coenzyme A; Cytidine monophosphate; Cytidine triphosphate; Dihydroxyacetone phosphate; Glycerol 3-phosphate; Hydrogen Ion; LPA(18:1(11Z)/0:0); NAD; NADH; Osbondoyl-CoA; PA(18:1(11Z)/22:5(4Z,7Z,10Z,13Z,16Z)); PG(18:1(11Z)/22:5(4Z,7Z,10Z,13Z,16Z)); PGP(18:1(11Z)/22:5(4Z,7Z,10Z,13Z,16Z)); Phosphate; Pyrophosphate; Water; cis-Vaccenoyl-CoA